melibiose degradation in Limosilactobacillus reuteri
Subsystem of I49 (AGStecher/OMM12-Resource), a genome-scale metabolic model of Limosilactobacillus reuteri. It holds 30 reactions and 1 gene.

1. Galactosylglycerol galactohydrolase (rxn00819_c0), EC 3.2.1.22
   H2O + Galactosylglycerol → Glycerol + Galactose  (cytosol)
   Genes: QQR14782_1
   KEGG R01104; MetaNetX MNXR100115

2. 3-O-alpha-D-Galactosyl-1D-myo-inositol galactohydrolase (rxn00890_c0), EC 3.2.1.22
   H2O + Galactinol → Galactose + L-Inositol  (cytosol)
   Genes: QQR14782_1
   KEGG R01194, R06093; MetaNetX MNXR99984

3. Epimelibiose galactohydrolase (rxn00977_c0), EC 3.2.1.22
   H2O + Epimelibiose → Galactose + D-Mannose  (cytosol)
   Genes: QQR14782_1
   KEGG R01329, R06142; MetaNetX MNXR97918

4. Melibiitol galactohydrolase (rxn02093_c0), EC 3.2.1.22
   H2O + Melibiitol → Galactose + Sorbitol  (cytosol)
   Genes: QQR14782_1
   KEGG R02926; MetaNetX MNXR101463

5. a-galactosidase (stachyose) (rxn02596_c0), EC 3.2.1.22
   H2O + Stachyose → Galactose + Melitose  (cytosol)
   Genes: QQR14782_1
   KEGG R03634, R06152; MetaNetX MNXR100010

6. Raffinose galactohydrolase (rxn00818_c0), EC 3.2.1.22
   H2O + Melitose → Sucrose + Galactose  (cytosol)
   Genes: QQR14782_1
   KEGG R01103, R06070; MetaNetX MNXR103419

7. Raffinose galactohydrolase (rxn15140_c0), EC 3.2.1.22
   H2O + Melitose → Sucrose + beta D-Galactose  (cytosol)
   Genes: QQR14782_1

8. Raffinose galactohydrolase (rxn15141_c0), EC 3.2.1.22
   H2O + Melitose → Sucrose + alpha-D-Galactose  (cytosol)
   Genes: QQR14782_1

9. alpha-galactosidase, putative / melibiase, putative / alpha-D-galactoside galactohydrolase, putative (rxn02822_c0), EC 3.2.1.22
   H2O + Digalactosylceramide ⇌ Galactose + Cerebroside  (cytosol)
   Genes: QQR14782_1

10. alpha-galactosidase, putative / melibiase, putative / alpha-D-galactoside galactohydrolase, putative (rxn06701_c0), EC 3.2.1.22
   H2O + DGDG ⇌ Galactose + MGDG  (cytosol)
   Genes: QQR14782_1

11. rxn03838 (rxn03838_c0), EC 3.2.1.22
   H2O + Manninotriose → Galactose + Melibiose  (cytosol)
   Genes: QQR14782_1
   KEGG R05549, R06096; MetaNetX MNXR101747

12. melibiose galactohydrolase (rxn00817_c0), EC 3.2.1.22
   H2O + Melibiose → D-Glucose + Galactose  (cytosol)
   Genes: QQR14782_1
   KEGG R01101, R06091; MetaNetX MNXR97317

13. alpha-D-galactosidase (rxn15138_c0), EC 3.2.1.22
   H2O + Melibiose → beta-D-Glucose + alpha-D-Galactose  (cytosol)
   Genes: QQR14782_1

14. melibiose galactohydrolase (rxn15139_c0), EC 3.2.1.22
   H2O + Melibiose → ALPHA-D-GLUCOSE + alpha-D-Galactose  (cytosol)
   Genes: QQR14782_1

15. Digalactosylceramide galactohydrolase (rxn11587_c0), EC 3.2.1.22
   H2O + Digalactosylceramide → Galactose + Cerebroside  (cytosol)
   Genes: QQR14782_1

16. Digalactosyl-diacylglycerol galactohydrolase (rxn11609_c0), EC 3.2.1.22
   H2O + DGDG → Galactose + MGDG  (cytosol)
   Genes: QQR14782_1
   KEGG R04470; MetaNetX MNXR108908

17. Galactosylglycerol galactohydrolase (rxn15142_c0), EC 3.2.1.22
   H2O + Galactosylglycerol → Glycerol + beta D-Galactose  (cytosol)
   Genes: QQR14782_1

18. Galactosylglycerol galactohydrolase (rxn15143_c0), EC 3.2.1.22
   H2O + Galactosylglycerol → Glycerol + alpha-D-Galactose  (cytosol)
   Genes: QQR14782_1

19. 1-alpha-D-Galactosyl-myo-inositol galactohydrolase (rxn15152_c0), EC 3.2.1.22
   H2O + Galactinol → L-Inositol + beta D-Galactose  (cytosol)
   Genes: QQR14782_1

20. 1-alpha-D-Galactosyl-myo-inositol galactohydrolase (rxn15153_c0), EC 3.2.1.22
   H2O + Galactinol → L-Inositol + alpha-D-Galactose  (cytosol)
   Genes: QQR14782_1

21. Epimelibiose galactohydrolase (rxn15179_c0), EC 3.2.1.22
   H2O + Epimelibiose → alpha-D-Galactose + ALPHA-D-MANNOSE  (cytosol)
   Genes: QQR14782_1

22. Melibiitol galactohydrolase (rxn15379_c0), EC 3.2.1.22
   H2O + Melibiitol → Sorbitol + beta D-Galactose  (cytosol)
   Genes: QQR14782_1

23. Melibiitol galactohydrolase (rxn15380_c0), EC 3.2.1.22
   H2O + Melibiitol → Sorbitol + alpha-D-Galactose  (cytosol)
   Genes: QQR14782_1

24. R03634 (rxn15417_c0), EC 3.2.1.22
   H2O + Stachyose → Melitose + beta D-Galactose  (cytosol)
   Genes: QQR14782_1

25. R03634 (rxn15418_c0), EC 3.2.1.22
   H2O + Stachyose → Melitose + alpha-D-Galactose  (cytosol)
   Genes: QQR14782_1

26. Digalactosylceramide galactohydrolase (rxn15444_c0), EC 3.2.1.22
   H2O + Digalactosylceramide → beta D-Galactose + Cerebroside  (cytosol)
   Genes: QQR14782_1

27. Digalactosylceramide galactohydrolase (rxn15445_c0), EC 3.2.1.22
   H2O + Digalactosylceramide → Cerebroside + alpha-D-Galactose  (cytosol)
   Genes: QQR14782_1

28. Digalactosyl-diacylglycerol galactohydrolase (rxn15468_c0), EC 3.2.1.22
   H2O + 2,3-Di-O-acyl-1-O-(6-O-alpha-D-galactosyl-beta-D-galactosyl)-D- glycerol → beta D-Galactose + MGDG  (cytosol)
   Genes: QQR14782_1

29. Digalactosyl-diacylglycerol galactohydrolase (rxn15469_c0), EC 3.2.1.22
   H2O + 2,3-Di-O-acyl-1-O-(6-O-alpha-D-galactosyl-beta-D-galactosyl)-D- glycerol → MGDG + alpha-D-Galactose  (cytosol)
   Genes: QQR14782_1

30. R05549 (rxn15541_c0), EC 3.2.1.22
   H2O + Manninotriose → Melibiose + alpha-D-Galactose  (cytosol)
   Genes: QQR14782_1